# Biosynthesis of cofactors - Bradyrhizobium sp. BTAi1 (part 1 of 2)
KEGG pathway bbt01240
Organism: Bradyrhizobium sp. BTAi1 (Prokaryotes > Bacteria > Alphaproteobacteria > Bradyrhizobium)
Projected from a reference pathway through KEGG orthologs, so not all of it need apply to this organism.
Class: Pathway map

Cobalamin biosynthesis, cobyrinate a,c-diamide => cobalamin (module M00122, complete in this genome)
Step 1: Cob(II)yrinate a,c diamide => Adenosyl cobyrinate a,c diamide. 2 ATP + 2 Cob(II)yrinate a,c diamide + [Reduced NADPH---hemoprotein reductase] <=> 2 Triphosphate + 2 Adenosyl cobyrinate a,c diamide + [Oxidized NADPH---hemoprotein reductase] (R12184, EC 2.5.1.17). Catalysed by cob(I)alamin adenosyltransferase: BBta_1139; cob(I)alamin adenosyltransferase: cobO (BBta_3139).
Step 2: Adenosyl cobyrinate a,c diamide => Adenosyl cobyrinate hexaamide. Adenosyl cobyrinate a,c diamide + 4 L-Glutamine + 4 ATP + 4 H2O <=> Adenosyl cobyrinate hexaamide + 4 L-Glutamate + 4 Orthophosphate + 4 ADP (R05225, EC 6.3.5.10). Catalysed by adenosylcobyric acid synthase: cobQ (BBta_3138).
Step 3: Adenosyl cobyrinate hexaamide => Adenosyl cobinamide. ATP + Adenosyl cobyrinate hexaamide + (R)-1-Aminopropan-2-ol <=> ADP + Orthophosphate + Adenosyl cobinamide (R07302, EC 6.3.1.10). Catalysed by cobalamin biosynthesis protein CobC: BBta_3136; adenosylcobinamide-phosphate synthase: BBta_3137.
Step 4: Adenosyl cobinamide => Adenosyl cobinamide phosphate. Adenosyl cobinamide + ATP <=> Adenosyl cobinamide phosphate + ADP (R05221, EC 2.7.1.156). Catalysed by adenosylcobinamide kinase / adenosylcobinamide-phosphate guanylyltransferase: cobU (BBta_3140). Alternatively: Adenosyl cobinamide + GTP <=> Adenosyl cobinamide phosphate + GDP (R06558, EC 2.7.1.156). Catalysed by adenosylcobinamide kinase / adenosylcobinamide-phosphate guanylyltransferase: cobU.
  Alternative to steps 3-4: Adenosyl cobyrinate hexaamide => Adenosyl cobinamide phosphate. Adenosyl cobyrinate hexaamide + D-1-Aminopropan-2-ol O-phosphate + ATP <=> Adenosyl cobinamide phosphate + ADP + Orthophosphate (R06529, EC 6.3.1.10). Catalysed by cobalamin biosynthesis protein CobC: BBta_3136; adenosylcobinamide-phosphate synthase: BBta_3137.
Step 5: Adenosyl cobinamide phosphate => Adenosine-GDP-cobinamide. Adenosyl cobinamide phosphate + GTP <=> Adenosine-GDP-cobinamide + Diphosphate (R05222, EC 2.7.7.62). Catalysed by adenosylcobinamide kinase / adenosylcobinamide-phosphate guanylyltransferase: cobU.
Step 6: New starting compound: Dimethylbenzimidazole => N1-(5-Phospho-alpha-D-ribosyl)-5,6-dimethylbenzimidazole. Nicotinate D-ribonucleotide + Dimethylbenzimidazole <=> Nicotinate + N1-(5-Phospho-alpha-D-ribosyl)-5,6-dimethylbenzimidazole + H+ (R04148, EC 2.4.2.21). Catalysed by nicotinate-nucleotide--dimethylbenzimidazole phosphoribosyltransferase: BBta_3133.
Step 7: N1-(5-Phospho-alpha-D-ribosyl)-5,6-dimethylbenzimidazole => alpha-Ribazole. N1-(5-Phospho-alpha-D-ribosyl)-5,6-dimethylbenzimidazole + H2O <=> alpha-Ribazole + Orthophosphate (R04594, EC 3.1.3.73). Catalysed by alpha-ribazole phosphatase: BBta_3134, BBta_5099.
Step 8: Adenosine-GDP-cobinamide + alpha-Ribazole => Cobamide coenzyme. Cobamide coenzyme + GMP <=> Adenosine-GDP-cobinamide + alpha-Ribazole (R05223, EC 2.7.8.26). Catalysed by adenosylcobinamide-GDP ribazoletransferase: BBta_3135.

Tetrahydrofolate biosynthesis, GTP => THF (module M00126, complete in this genome)
Step 1: GTP => Formamidopyrimidine nucleoside triphosphate. GTP + H2O <=> Formamidopyrimidine nucleoside triphosphate (R00428, EC 3.5.4.16). Catalysed by GTP cyclohydrolase IA: BBta_2960, folE (BBta_5183).
Step 2: Formamidopyrimidine nucleoside triphosphate => 2,5-Diaminopyrimidine nucleoside triphosphate. Formamidopyrimidine nucleoside triphosphate + H2O <=> 2,5-Diaminopyrimidine nucleoside triphosphate + Formate (R05046, EC 3.5.4.16). Catalysed by GTP cyclohydrolase IA: BBta_2960, folE.
Step 3: 2,5-Diaminopyrimidine nucleoside triphosphate <=> 2,5-Diamino-6-(5'-triphosphoryl-3',4'-trihydroxy-2'-oxopentyl)-amino-4-oxopyrimidine (R05048, EC 3.5.4.16). Catalysed by GTP cyclohydrolase IA: BBta_2960, folE.
Step 4: 2,5-Diamino-6-(5'-triphosphoryl-3',4'-trihydroxy-2'-oxopentyl)-amino-4-oxopyrimidine => 7,8-Dihydroneopterin 3'-triphosphate. 7,8-Dihydroneopterin 3'-triphosphate + H2O <=> 2,5-Diamino-6-(5'-triphosphoryl-3',4'-trihydroxy-2'-oxopentyl)-amino-4-oxopyrimidine (R04639, EC 3.5.4.16). Catalysed by GTP cyclohydrolase IA: BBta_2960, folE.
Step 5: 7,8-Dihydroneopterin 3'-triphosphate => Dihydroneopterin phosphate. Reaction R04638. No gene is listed for this step.
Step 6: Dihydroneopterin phosphate => 7,8-Dihydroneopterin. Reaction R04621. No gene is listed for this step.
  Alternative to steps 5-6: 7,8-Dihydroneopterin 3'-triphosphate => 7,8-Dihydroneopterin. 7,8-Dihydroneopterin 3'-triphosphate + 3 H2O <=> 7,8-Dihydroneopterin + 3 Orthophosphate (R04620, EC 3.1.3.1). Catalysed by alkaline phosphatase D: BBta_0250.
Step 7: 7,8-Dihydroneopterin => 6-(Hydroxymethyl)-7,8-dihydropterin. 7,8-Dihydroneopterin <=> Glycolaldehyde + 6-(Hydroxymethyl)-7,8-dihydropterin (R03504, EC 4.1.2.25). Catalysed by 7,8-dihydroneopterin aldolase/epimerase/oxygenase: folB (BBta_3025).
Step 8: 6-(Hydroxymethyl)-7,8-dihydropterin => 6-Hydroxymethyl-7,8-dihydropterin diphosphate. ATP + 6-(Hydroxymethyl)-7,8-dihydropterin <=> AMP + 6-Hydroxymethyl-7,8-dihydropterin diphosphate (R03503, EC 2.7.6.3). Catalysed by 2-amino-4-hydroxy-6-hydroxymethyldihydropteridine diphosphokinase: folK (BBta_3024).
Step 9: From the product of step 7: 6-(Hydroxymethyl)-7,8-dihydropterin => Dihydropteroate. 6-(Hydroxymethyl)-7,8-dihydropterin + 4-Aminobenzoate <=> Dihydropteroate + H2O (R03066, EC 2.5.1.15). Catalysed by dihydropteroate synthase: folP (BBta_3026).
Step 10: From the product of step 8: 6-Hydroxymethyl-7,8-dihydropterin diphosphate => Dihydropteroate. 6-Hydroxymethyl-7,8-dihydropterin diphosphate + 4-Aminobenzoate <=> Diphosphate + Dihydropteroate (R03067, EC 2.5.1.15). Catalysed by dihydropteroate synthase: folP.
Step 11: Dihydropteroate => Dihydrofolate. ATP + Dihydropteroate + L-Glutamate <=> ADP + Orthophosphate + Dihydrofolate (R02237, EC 6.3.2.12, 6.3.2.17). Catalysed by dihydrofolate synthase / folylpolyglutamate synthase: BBta_0094.
Step 12: Dihydrofolate <=> Tetrahydrofolate. Tetrahydrofolate + NAD+ <=> Dihydrofolate + NADH + H+ (R00936, EC 1.5.1.3). Catalysed by dihydrofolate reductase: folA (BBta_6098). Alternatively: Tetrahydrofolate + NADP+ <=> Dihydrofolate + NADPH + H+ (R00939, EC 1.5.1.3). Catalysed by dihydrofolate reductase: folA.

NAD biosynthesis, aspartate => quinolinate => NAD (module M00115, complete in this genome)
Step 1: L-Aspartate => Iminoaspartate. L-Aspartate + Oxygen <=> Iminoaspartate + Hydrogen peroxide (R00481, EC 1.4.3.16). Catalysed by L-aspartate oxidase: nadB (BBta_2362), nadB (BBta_4756).
Step 2: Iminoaspartate => Quinolinate. Quinolinate + 2 H2O + Orthophosphate <=> Iminoaspartate + Glycerone phosphate (R04292, EC 2.5.1.72). Catalysed by quinolinate synthase: nadA (BBta_4757).
Step 3: Quinolinate => Nicotinate D-ribonucleotide. Nicotinate D-ribonucleotide + Diphosphate + CO2 <=> Quinolinate + 5-Phospho-alpha-D-ribose 1-diphosphate (R03348, EC 2.4.2.19). Catalysed by nicotinate-nucleotide pyrophosphorylase (carboxylating): nadC (BBta_4755).
Step 4: Nicotinate D-ribonucleotide => Deamino-NAD+. ATP + Nicotinate D-ribonucleotide <=> Diphosphate + Deamino-NAD+ (R03005, EC 2.7.7.18). Catalysed by nicotinate-nucleotide adenylyltransferase: BBta_0418.
Step 5: Deamino-NAD+ => NAD+. ATP + Deamino-NAD+ + Ammonia <=> AMP + Diphosphate + NAD+ (R00189, EC 6.3.1.5). Catalysed by NAD+ synthase: BBta_3495. Alternatively: ATP + Deamino-NAD+ + L-Glutamine + H2O <=> AMP + Diphosphate + NAD+ + L-Glutamate (R00257, EC 6.3.5.1). Catalysed by NAD+ synthase (glutamine-hydrolysing): nadE (BBta_0979).

Pyrimidine ribonucleotide biosynthesis, UMP => UDP/UTP,CDP/CTP (module M00052, complete in this genome)
Step 1: UMP <=> UDP. ATP + UMP <=> ADP + UDP (R00158, EC 2.7.4.22). Catalysed by uridylate kinase: pyrH (BBta_4515).
Step 2: UDP <=> UTP. ATP + UDP <=> ADP + UTP (R00156, EC 2.7.4.6). Catalysed by nucleoside-diphosphate kinase: ndk (BBta_3838).
Step 3: UTP => CTP. ATP + UTP + Ammonia <=> ADP + Orthophosphate + CTP (R00571, EC 6.3.4.2). Catalysed by CTP synthase: pyrG (BBta_4476). Alternatively: ATP + UTP + L-Glutamine + H2O <=> ADP + Orthophosphate + CTP + L-Glutamate (R00573, EC 6.3.4.2). Catalysed by CTP synthase: pyrG.
Step 4: CTP <=> CDP. ATP + CDP <=> ADP + CTP (R00570, EC 2.7.4.6). Catalysed by nucleoside-diphosphate kinase: ndk.

Coenzyme A biosynthesis, pantothenate => CoA (module M00120, complete in this genome)
Step 1: Pantothenate => D-4'-Phosphopantothenate. ATP + Pantothenate <=> ADP + D-4'-Phosphopantothenate (R03018, EC 2.7.1.33). Catalysed by type I pantothenate kinase: coaA (BBta_0140).
Step 2: D-4'-Phosphopantothenate => (R)-4'-Phosphopantothenoyl-L-cysteine. CTP + D-4'-Phosphopantothenate + L-Cysteine <=> CMP + Diphosphate + (R)-4'-Phosphopantothenoyl-L-cysteine (R04231, EC 6.3.2.5). Catalysed by phosphopantothenoylcysteine decarboxylase / phosphopantothenate---cysteine ligase: coaBC (BBta_0083).
Step 3: (R)-4'-Phosphopantothenoyl-L-cysteine => Pantetheine 4'-phosphate. (R)-4'-Phosphopantothenoyl-L-cysteine <=> Pantetheine 4'-phosphate + CO2 (R03269, EC 4.1.1.36). Catalysed by phosphopantothenoylcysteine decarboxylase / phosphopantothenate---cysteine ligase: coaBC.
Step 4: Pantetheine 4'-phosphate => Dephospho-CoA. ATP + Pantetheine 4'-phosphate <=> Diphosphate + Dephospho-CoA (R03035, EC 2.7.7.3). Catalysed by pantetheine-phosphate adenylyltransferase: kdtB (BBta_4369).
Step 5: Dephospho-CoA => CoA. ATP + Dephospho-CoA <=> ADP + CoA (R00130, EC 2.7.1.24). Catalysed by dephospho-CoA kinase: coaE (BBta_0159).

Biotin biosynthesis, pimeloyl-ACP/CoA => biotin (module M00123, complete in this genome)
Step 1: Pimeloyl-[acyl-carrier protein] => 8-Amino-7-oxononanoate. Pimeloyl-[acyl-carrier protein] + L-Alanine <=> 8-Amino-7-oxononanoate + Acyl-carrier protein + CO2 (R10124, EC 2.3.1.47). Catalysed by 8-amino-7-oxononanoate synthase: bioF (BBta_2777).
Step 2: New starting compound: Pimeloyl-CoA => 8-Amino-7-oxononanoate. Pimeloyl-CoA + L-Alanine <=> 8-Amino-7-oxononanoate + CoA + CO2 (R03210, EC 2.3.1.47). Catalysed by 8-amino-7-oxononanoate synthase: bioF.
Step 3: 8-Amino-7-oxononanoate => 7,8-Diaminononanoate. S-Adenosyl-L-methionine + 8-Amino-7-oxononanoate <=> S-Adenosyl-4-methylthio-2-oxobutanoate + 7,8-Diaminononanoate (R03231, EC 2.6.1.62). Catalysed by adenosylmethionine---8-amino-7-oxononanoate aminotransferase: bioA (BBta_2779).
Step 4: 7,8-Diaminononanoate => Dethiobiotin. ATP + 7,8-Diaminononanoate + CO2 <=> ADP + Orthophosphate + Dethiobiotin (R03182, EC 6.3.3.3). Catalysed by dethiobiotin synthetase: bioD (BBta_2778).
Step 5: Dethiobiotin => Biotin. Dethiobiotin + Sulfur donor + 2 S-Adenosyl-L-methionine + 2 e- + 2 H+ <=> Biotin + 2 L-Methionine + 2 5'-Deoxyadenosine (R01078, EC 2.8.1.6). Catalysed by biotin synthase: bioB (BBta_2776).

Molybdenum cofactor biosynthesis, GTP => molybdenum cofactor (module M00880, complete in this genome)
Step 1: GTP => (8S)-3',8-Cyclo-7,8-dihydroguanosine 5'-triphosphate. GTP + S-Adenosyl-L-methionine + Reduced acceptor <=> (8S)-3',8-Cyclo-7,8-dihydroguanosine 5'-triphosphate + 5'-Deoxyadenosine + L-Methionine + Acceptor (R09394, EC 4.1.99.22). Catalysed by GTP 3',8-cyclase: moaA (BBta_3480).
Step 2: (8S)-3',8-Cyclo-7,8-dihydroguanosine 5'-triphosphate => Precursor Z. (8S)-3',8-Cyclo-7,8-dihydroguanosine 5'-triphosphate + H2O <=> Precursor Z + Diphosphate (R11372, EC 4.6.1.17). Catalysed by cyclic pyranopterin monophosphate synthase: moaC (BBta_4484).
Step 3: Precursor Z => Molybdopterin. Precursor Z + 2 Thiocarboxy-[sulfur-carrier protein] <=> Molybdopterin + 2 Sulfur-carrier protein (R09395, EC 2.8.1.12). Catalysed by molybdopterin synthase catalytic subunit: moaE (BBta_1724).
Step 4: Molybdopterin => Adenylated molybdopterin. ATP + Molybdopterin <=> Diphosphate + Adenylated molybdopterin (R09726, EC 2.7.7.75). Catalysed by molybdopterin adenylyltransferase: moaB (BBta_2334).
Step 5: Adenylated molybdopterin => Molybdoenzyme molybdenum cofactor. Adenylated molybdopterin + Molybdate <=> Molybdoenzyme molybdenum cofactor + AMP + H2O (R09735, EC 2.10.1.1). Catalysed by molybdopterin molybdotransferase: BBta_4495.

Adenine ribonucleotide biosynthesis, IMP => ADP,ATP (module M00049, complete in this genome)
Step 1: IMP => N6-(1,2-Dicarboxyethyl)-AMP. GTP + IMP + L-Aspartate <=> GDP + Orthophosphate + N6-(1,2-Dicarboxyethyl)-AMP (R01135, EC 6.3.4.4). Catalysed by adenylosuccinate synthase: purA (BBta_1850).
Step 2: N6-(1,2-Dicarboxyethyl)-AMP => AMP. N6-(1,2-Dicarboxyethyl)-AMP <=> Fumarate + AMP (R01083, EC 4.3.2.2). Catalysed by adenylosuccinate lyase: purB (BBta_5353).
Step 3: AMP => ADP. ATP + AMP <=> 2 ADP (R00127, EC 2.7.4.3). Catalysed by adenylate kinase: adk (BBta_5049), BBta_7769.
Step 4: ADP => ATP. ATP + NDP <=> ADP + Nucleoside triphosphate (R00331, EC 2.7.4.6). Catalysed by nucleoside-diphosphate kinase: ndk.

Lipoic acid biosynthesis, plants and bacteria, octanoyl-ACP => dihydrolipoyl-E2/H (module M00881, complete in this genome)
Step 1: Octanoyl-[acp] => [Lipoyl-carrier protein E2]-N6-octanoyl-L-lysine. Octanoyl-[acp] + Lipoyl-carrier protein E2 <=> [Lipoyl-carrier protein E2]-N6-octanoyl-L-lysine + Acyl-carrier protein (R12427, EC 2.3.1.181). Catalysed by lipoyl(octanoyl) transferase: lipB (BBta_4892).
Step 2: [Lipoyl-carrier protein E2]-N6-octanoyl-L-lysine => Enzyme N6-(dihydrolipoyl)lysine. [Lipoyl-carrier protein E2]-N6-octanoyl-L-lysine + [Fe-S] cluster scaffold protein carrying a [4Fe-4S]2+ cluster + 2 S-Adenosyl-L-methionine + 2 Reduced [2Fe-2S] ferredoxin + 8 H+ <=> Enzyme N6-(dihydrolipoyl)lysine + [Fe-S] cluster scaffold protein + 2 Hydrogen sulfide + 4 Fe2+ + 2 L-Methionine + 2 5'-Deoxyadenosine + 2 Oxidized [2Fe-2S] ferredoxin (R12423, EC 2.8.1.8). Catalysed by lipoyl synthase: lipA (BBta_3949).
Step 3: From the substrate of step 1: Octanoyl-[acp] => [Glycine cleavage system H]-N6-octanoyl-L-lysine. Octanoyl-[acp] + Glycine cleavage system H <=> [Glycine cleavage system H]-N6-octanoyl-L-lysine + Acyl-carrier protein (R12428, EC 2.3.1.181). Catalysed by lipoyl(octanoyl) transferase: lipB.
Step 4: [Glycine cleavage system H]-N6-octanoyl-L-lysine => Dihydrolipoylprotein. [Glycine cleavage system H]-N6-octanoyl-L-lysine + [Fe-S] cluster scaffold protein carrying a [4Fe-4S]2+ cluster + 2 S-Adenosyl-L-methionine + 2 Reduced [2Fe-2S] ferredoxin + 8 H+ <=> Dihydrolipoylprotein + [Fe-S] cluster scaffold protein + 2 Hydrogen sulfide + 4 Fe2+ + 2 L-Methionine + 2 5'-Deoxyadenosine + 2 Oxidized [2Fe-2S] ferredoxin (R12424, EC 2.8.1.8). Catalysed by lipoyl synthase: lipA.

Glutathione biosynthesis, glutamate => glutathione (module M00118, complete in this genome)
Step 1: L-Glutamate => gamma-L-Glutamyl-L-cysteine. ATP + L-Glutamate + L-Cysteine <=> ADP + Orthophosphate + gamma-L-Glutamyl-L-cysteine (R00894, EC 6.3.2.2). Catalysed by glutamate---cysteine ligase: gshA (BBta_0820).
Step 2: gamma-L-Glutamyl-L-cysteine => Glutathione. ATP + gamma-L-Glutamyl-L-cysteine + Glycine <=> ADP + Orthophosphate + Glutathione (R00497, EC 6.3.2.3). Catalysed by glutathione synthase: gshB (BBta_0180).

Cobalamin biosynthesis, anaerobic, uroporphyrinogen III => sirohydrochlorin => cobyrinate a,c-diamide (module M00924, partly present)
Step 1: Uroporphyrinogen III => Precorrin 2. 2 S-Adenosyl-L-methionine + Uroporphyrinogen III <=> 2 S-Adenosyl-L-homocysteine + Precorrin 2 (R03194, EC 2.1.1.107). Catalysed by uroporphyrin-III C-methyltransferase / precorrin-2 dehydrogenase / sirohydrochlorin ferrochelatase: cysG (BBta_6982).
Step 2: Precorrin 2 => Sirohydrochlorin. Precorrin 2 + NAD+ <=> Sirohydrochlorin + NADH + H+ (R03947, EC 1.3.1.76). Catalysed by uroporphyrin-III C-methyltransferase / precorrin-2 dehydrogenase / sirohydrochlorin ferrochelatase: cysG.
Step 3: Sirohydrochlorin => Cobalt-sirohydrochlorin. Reaction R05807. No gene is listed for this step.
Step 4: Cobalt-sirohydrochlorin => Cobalt-factor III. Cobalt-sirohydrochlorin + S-Adenosyl-L-methionine <=> Cobalt-factor III + S-Adenosyl-L-homocysteine (R05808, EC 2.1.1.151). Catalysed by precorrin-2/cobalt-factor-2 C20-methyltransferase: cobI (BBta_3147).
Step 5: Cobalt-factor III => Cobalt-precorrin 4. S-Adenosyl-L-methionine + Cobalt-factor III + Reduced acceptor <=> S-Adenosyl-L-homocysteine + Cobalt-precorrin 4 + Acceptor (R11580, EC 2.1.1.272). Catalysed by precorrin-3B C17-methyltransferase / cobalt-factor III methyltransferase: cobJ (BBta_3148).
Step 6: Cobalt-precorrin 4 => Cobalt-precorrin 5A. Cobalt-precorrin 4 + S-Adenosyl-L-methionine <=> Cobalt-precorrin 5A + S-Adenosyl-L-homocysteine (R05810, EC 2.1.1.271). Catalysed by precorrin-4/cobalt-precorrin-4 C11-methyltransferase: cobM (BBta_3152).
Step 7: Cobalt-precorrin 5A => Cobalt-precorrin 5B. Cobalt-precorrin 5A + H2O <=> Cobalt-precorrin 5B + Acetaldehyde (R07772, EC 3.7.1.12). Catalysed by cobalt-precorrin 5A hydrolase: BBta_3151.
Step 8: Cobalt-precorrin 5B => Cobalt-precorrin 6. Cobalt-precorrin 5B + S-Adenosyl-L-methionine <=> Cobalt-precorrin 6 + S-Adenosyl-L-homocysteine (R07773, EC 2.1.1.195). Catalysed by cobalt-precorrin-5B (C1)-methyltransferase: BBta_3153.
Step 9: Cobalt-precorrin 6 => Cobalt-dihydro-precorrin 6. Cobalt-precorrin 6 + NADH + H+ <=> Cobalt-dihydro-precorrin 6 + NAD+ (R05812, EC 1.3.1.106). Catalysed by precorrin-6A/cobalt-precorrin-6A reductase: cobK (BBta_3149).
Step 10: Cobalt-dihydro-precorrin 6 => Cobalt-precorrin 7. Cobalt-dihydro-precorrin 6 + S-Adenosyl-L-methionine <=> Cobalt-precorrin 7 + S-Adenosyl-L-homocysteine + CO2 (R07774, EC 2.1.1.196). Catalysed by precorrin-6B C5,15-methyltransferase / cobalt-precorrin-6B C5,C15-methyltransferase: cobL (BBta_3150).
Step 11: Cobalt-precorrin 7 => Cobalt-precorrin 8. Cobalt-precorrin 7 + S-Adenosyl-L-methionine <=> Cobalt-precorrin 8 + S-Adenosyl-L-homocysteine (R07775, EC 2.1.1.289). Catalysed by precorrin-6B C5,15-methyltransferase / cobalt-precorrin-6B C5,C15-methyltransferase: cobL.
Step 12: Cobalt-precorrin 8 <=> Cobyrinate (R05814, EC 5.4.99.60). Catalysed by precorrin-8X/cobalt-precorrin-8 methylmutase: cobH (BBta_3146).
Step 13: Cobyrinate => Cob(II)yrinate a,c diamide. Cobyrinate + 2 L-Glutamine + 2 ATP + 2 H2O <=> Cob(II)yrinate a,c diamide + 2 L-Glutamate + 2 ADP + 2 Orthophosphate (R05815, EC 6.3.5.11). Catalysed by cobyrinic acid a,c-diamide synthase: cobB (BBta_3154).

Heme biosynthesis, plants and bacteria, glutamate => heme (module M00121, partly present)
Step 1: L-Glutamate => L-Glutamyl-tRNA(Glu). tRNA(Glu) + L-Glutamate + ATP <=> L-Glutamyl-tRNA(Glu) + Diphosphate + AMP (R05578, EC 6.1.1.17). Catalysed by glutamyl-tRNA synthetase: gltX (BBta_4501).
Step 2: L-Glutamyl-tRNA(Glu) => (S)-4-Amino-5-oxopentanoate. Reaction R04109. No gene is listed for this step.
Step 3: (S)-4-Amino-5-oxopentanoate => 5-Aminolevulinate. 5-Aminolevulinate <=> (S)-4-Amino-5-oxopentanoate (R02272, EC 5.4.3.8). Catalysed by glutamate-1-semialdehyde 2,1-aminomutase: BBta_1045, BBta_6209.
Step 4: 5-Aminolevulinate => Porphobilinogen. 2 5-Aminolevulinate <=> Porphobilinogen + 2 H2O (R00036, EC 4.2.1.24). Catalysed by porphobilinogen synthase: hemB (BBta_4655).
Step 5: Porphobilinogen => Hydroxymethylbilane. 4 Porphobilinogen + H2O <=> Hydroxymethylbilane + 4 Ammonia (R00084, EC 2.5.1.61). Catalysed by hydroxymethylbilane synthase: hemC (BBta_2191).
Step 6: Hydroxymethylbilane => Uroporphyrinogen III. Hydroxymethylbilane <=> Uroporphyrinogen III + H2O (R03165, EC 4.2.1.75). Catalysed by uroporphyrinogen-III synthase: BBta_0288, BBta_5710.
Step 7: Uroporphyrinogen III => Coproporphyrinogen III. Uroporphyrinogen III <=> Coproporphyrinogen III + 4 CO2 (R03197, EC 4.1.1.37). Catalysed by uroporphyrinogen decarboxylase: hemE (BBta_2192).
Step 8: Coproporphyrinogen III => Protoporphyrinogen IX. Coproporphyrinogen III + Oxygen <=> Protoporphyrinogen IX + 2 CO2 + 2 H2O (R03220, EC 1.3.3.3). Catalysed by coproporphyrinogen III oxidase: hemF (BBta_2296). Alternatively: Coproporphyrinogen III + 2 S-Adenosyl-L-methionine <=> Protoporphyrinogen IX + 2 CO2 + 2 L-Methionine + 2 5'-Deoxyadenosine (R06895, EC 1.3.98.3). Catalysed by oxygen-independent coproporphyrinogen III oxidase: hemN (BBta_6824).
Step 9: Protoporphyrinogen IX => Protoporphyrin. Protoporphyrinogen IX + 3 Acceptor <=> Protoporphyrin + 3 Reduced acceptor (R12605, EC 1.3.99.-). Catalysed by protoporphyrinogen IX oxidase: BBta_0162.
Step 10: Protoporphyrin => Heme. Protoporphyrin + Fe2+ <=> Heme + 2 H+ (R00310, EC 4.98.1.1). Catalysed by protoporphyrin/coproporphyrin ferrochelatase: hemH (BBta_1357).

Cobalamin biosynthesis, aerobic, uroporphyrinogen III => precorrin 2 => cobyrinate a,c-diamide (module M00925, partly present)
Step 1: Uroporphyrinogen III => Precorrin 2. Reaction R03194 (cysG), as in step 1 of module M00924.
Step 2: Precorrin 2 => Precorrin 3A. S-Adenosyl-L-methionine + Precorrin 2 <=> S-Adenosyl-L-homocysteine + Precorrin 3A + H+ (R03948, EC 2.1.1.130). Catalysed by precorrin-2/cobalt-factor-2 C20-methyltransferase: cobI.
Step 3: Precorrin 3A => Precorrin 3B. Precorrin 3A + Oxygen + NADH + H+ <=> Precorrin 3B + NAD+ + H2O (R05217, EC 1.14.13.83). Catalysed by precorrin-3B synthase: BBta_3145.
Step 4: Precorrin 3B => Precorrin 4. S-Adenosyl-L-methionine + Precorrin 3B <=> S-Adenosyl-L-homocysteine + Precorrin 4 (R05180, EC 2.1.1.131). Catalysed by precorrin-3B C17-methyltransferase / cobalt-factor III methyltransferase: cobJ.
Step 5: Precorrin 4 => Precorrin 5. S-Adenosyl-L-methionine + Precorrin 4 <=> S-Adenosyl-L-homocysteine + Precorrin 5 (R05181, EC 2.1.1.133). Catalysed by precorrin-4/cobalt-precorrin-4 C11-methyltransferase: cobM.
Step 6: Precorrin 5 => Precorrin 6X. Reaction R05219. No gene is listed for this step.
Step 7: Precorrin 6X => Precorrin 6Y. Precorrin 6Y + NADP+ <=> Precorrin 6X + NADPH + H+ (R05150, EC 1.3.1.54). Catalysed by precorrin-6A/cobalt-precorrin-6A reductase: cobK.
Step 8: Precorrin 6Y => Precorrin 8X. 2 S-Adenosyl-L-methionine + Precorrin 6Y <=> 2 S-Adenosyl-L-homocysteine + Precorrin 8X + CO2 (R05149, EC 2.1.1.132). Catalysed by precorrin-6B C5,15-methyltransferase / cobalt-precorrin-6B C5,C15-methyltransferase: cobL.
Step 9: Precorrin 8X <=> Hydrogenobyrinate (R05177, EC 5.4.99.61). Catalysed by precorrin-8X/cobalt-precorrin-8 methylmutase: cobH.
Step 10: Hydrogenobyrinate => Hydrogenobyrinate a,c diamide. Hydrogenobyrinate + 2 L-Glutamine + 2 ATP + 2 H2O <=> Hydrogenobyrinate a,c diamide + 2 Orthophosphate + 2 L-Glutamate + 2 ADP (R05224, EC 6.3.5.9). Catalysed by cobyrinic acid a,c-diamide synthase: cobB.
Step 11: Hydrogenobyrinate a,c diamide => Cob(II)yrinate a,c diamide. Hydrogenobyrinate a,c diamide + Cobalt ion + ATP + H2O <=> Cob(II)yrinate a,c diamide + Orthophosphate + ADP + H+ (R05227, EC 6.6.1.2). Catalysed by cobaltochelatase CobN: BBta_3144; cobaltochelatase CobS: cobS (BBta_7565); cobaltochelatase CobT: cobT (BBta_7564).

Riboflavin biosynthesis, plants and bacteria, GTP => riboflavin/FMN/FAD (module M00125, partly present)
Step 1: GTP => 2,5-Diamino-6-(5-phospho-D-ribosylamino)pyrimidin-4(3H)-one. GTP + 4 H2O <=> Formate + 2,5-Diamino-6-(5-phospho-D-ribosylamino)pyrimidin-4(3H)-one + 2 Orthophosphate (R00425, EC 3.5.4.25). Catalysed by 3,4-dihydroxy 2-butanone 4-phosphate synthase / GTP cyclohydrolase II: BBta_2450.
Step 2: 2,5-Diamino-6-(5-phospho-D-ribosylamino)pyrimidin-4(3H)-one => 5-Amino-6-(5'-phosphoribosylamino)uracil. 2,5-Diamino-6-(5-phospho-D-ribosylamino)pyrimidin-4(3H)-one + H2O <=> 5-Amino-6-(5'-phosphoribosylamino)uracil + Ammonia (R03459, EC 3.5.4.26). Catalysed by diaminohydroxyphosphoribosylaminopyrimidine deaminase / 5-amino-6-(5-phosphoribosylamino)uracil reductase: ribD (BBta_4647).
Step 3: 5-Amino-6-(5'-phosphoribosylamino)uracil => 5-Amino-6-(5'-phospho-D-ribitylamino)uracil. 5-Amino-6-(5'-phospho-D-ribitylamino)uracil + NADP+ <=> 5-Amino-6-(5'-phosphoribosylamino)uracil + NADPH + H+ (R03458, EC 1.1.1.193). Catalysed by diaminohydroxyphosphoribosylaminopyrimidine deaminase / 5-amino-6-(5-phosphoribosylamino)uracil reductase: ribD.
Step 4: 5-Amino-6-(5'-phospho-D-ribitylamino)uracil => 5-Amino-6-(1-D-ribitylamino)uracil. Reaction R07280. No gene is listed for this step.
